iECDH10B_1368 (pascalaldo/bigg_models_data): Reactions with no subsystem
Organism: an organism or community that the file does not name
17 reactions and 22 genes.

1. DsbC:glutathione thiotransferase (DSBCGT)
   protein disulfide isomerase II (oxidized) + 2 Reduced glutathione => protein disulfide isomerase II (reduced) + Oxidized glutathione  (periplasm)
   Genes: ECDH10B_3067

2. DsbD reductase (DSBDR)
   fused thiol:disulfide interchange protein (oxidized) + Reduced thioredoxin => fused thiol:disulfide interchange protein (reduced) + Oxidized thioredoxin  (cytosol)
   Genes: (ECDH10B_4329 and ECDH10B_2750) or (ECDH10B_4329 and ECDH10B_3970)

3. DsbG:glutathione thiotransferase (DSBGGT)
   periplasmic disulfide isomerase/thiol-disulphide oxidase (oxidized) + 2 Reduced glutathione => periplasmic disulfide isomerase/thiol-disulphide oxidase (reduced) + Oxidized glutathione  (periplasm)
   Genes: ECDH10B_0565

4. glutaredoxin reductase (GRXR), EC 1.8.4.2
   glutaredoxin (oxidized) + 2 Reduced glutathione => glutaredoxin (reduced) + Oxidized glutathione  (cytosol)
   Genes: ECDH10B_1135 or ECDH10B_3792 or ECDH10B_1788 or ECDH10B_0919

5. L-Lactate dehydrogenase (ubiquinone) (L-LACD2)
   L-Lactate + Ubiquinone-8 => Pyruvate + Ubiquinol-8  (cytosol)
   Genes: ECDH10B_3787 or (ECDH10B_0294 and ECDH10B_0295 and ECDH10B_0296)

6. L-Lactate dehydrogenase (menaquinone) (L-LACD3)
   L-Lactate + Menaquinone 8 => Menaquinol 8 + Pyruvate  (cytosol)
   Genes: ECDH10B_3787 or (ECDH10B_0294 and ECDH10B_0295 and ECDH10B_0296)

7. E. coli biomass objective function (iJO1366) - WT - with 53.95 GAM estimate (Ec_biomass_iJO1366_WT_53p95M)
   0.000223 10-Formyltetrahydrofolate [cytosol] + 0.000223 2-Demethylmenaquinol 8 [cytosol] + 2.5e-05 [2Fe-2S] iron-sulfur cluster [cytosol] + 0.000248 [4Fe-4S] iron-sulfur cluster [cytosol] + 0.000223 5-Methyltetrahydrofolate [cytosol] + 0.000279 Acetyl-CoA [cytosol] + 0.000223 Adenosylcobalamin [cytosol] + 0.499149 L-Alanine [cytosol] + 0.000223 S-Adenosyl-L-methionine [cytosol] + 0.28742 L-Arginine [cytosol] + 0.234232 L-Asparagine [cytosol] + 0.234232 L-Aspartate [cytosol] + 54.12 ATP [cytosol] + 0.000116 bis-molybdopterin guanine dinucleotide [cytosol] + 2e-06 Biotin [cytosol] + 0.004952 Calcium [cytosol] + 0.000223 chorismate [cytosol] + 0.004952 Chloride [cytosol] + 0.002944 cardiolipin (tetrahexadecanoyl, n-C16:0) [periplasm] + 0.00229 cardiolipin (tetrahexadec-9-enoyl, n-C16:1) [periplasm] + 0.00118 cardiolipin (tetraoctadec-11-enoyl, n-C18:1) [periplasm] + 0.000168 CoA [cytosol] + 2.4e-05 Co2+ [cytosol] + 0.008151 core oligosaccharide lipid A [extracellular space] + 0.129799 CTP [cytosol] + 0.000674 Cu2+ [cytosol] + 0.088988 L-Cysteine [cytosol] + 0.024805 dATP [cytosol] + 0.025612 dCTP [cytosol] + 0.025612 dGTP [cytosol] + 0.024805 dTTP [cytosol] + 0.000223 Enterochelin [cytosol] + 0.000223 FAD [cytosol] + 0.006388 Fe2+ [cytosol] + 0.007428 Fe3+ [cytosol] + 0.255712 L-Glutamine [cytosol] + 0.255712 L-Glutamate [cytosol] + 0.595297 Glycine [cytosol] + 0.154187 Glycogen [cytosol] + 0.000223 Reduced glutathione [cytosol] + 0.209121 GTP [cytosol] + 48.7529 H2O [cytosol] + 0.000223 Heme O [cytosol] + 0.092056 L-Histidine [cytosol] + 0.282306 L-Isoleucine [cytosol] + 0.18569 potassium [cytosol] + 0.437778 L-Leucine [cytosol] + 3e-06 lipoate (protein bound) [cytosol] + 0.333448 L-Lysine [cytosol] + 3.1e-05 Malonyl-CoA [cytosol] + 0.149336 L-Methionine [cytosol] + 0.008253 magnesium [cytosol] + 0.000223 5,10-Methylenetetrahydrofolate [cytosol] + 0.000658 Mn2+ [cytosol] + 7e-06 Molybdate [cytosol] + 7e-06 molybdopterin cytosine dinucleotide [cytosol] + 7e-06 molybdopterin guanine dinucleotide [cytosol] + 0.000223 Menaquinol 8 [cytosol] + 0.001345 two linked disacharide tripeptide murein units (uncrosslinked, middle of chain) [periplasm] + 0.000605 two disacharide linked murein units, tripeptide crosslinked tetrapeptide (A2pm->D-ala) (middle of chain) [periplasm] + 0.005381 two linked disacharide tetrapeptide murein units (uncrosslinked, middle of chain) [periplasm] + 0.005448 two disacharide linked murein units, tetrapeptide corsslinked tetrapeptide (A2pm->D-ala) (middle of chain) [periplasm] + 0.000673 three disacharide linked murein units (tetrapeptide crosslinked tetrapeptide (A2pm->D-ala) & tetrapeptide corsslinked tetrapeptide (A2pm->D-ala)) (middle of chain) [periplasm] + 0.001787 NAD+ [cytosol] + 4.5e-05 NADH [cytosol] + 0.000112 NADP+ [cytosol] + 0.000335 NADPH [cytosol] + 0.012379 Ammonium [cytosol] + 0.000307 nickel [cytosol] + 0.012366 phosphatidylethanolamine (dihexadecanoyl, n-C16:0) [cytosol] + 0.031798 phosphatidylethanolamine (dihexadecanoyl, n-C16:0) [periplasm] + 0.009618 phosphatidylethanolamine (dihexadec-9enoyl, n-C16:1) [cytosol] + 0.024732 phosphatidylethanolamine (dihexadec-9enoyl, n-C16:1) [periplasm] + 0.004957 phosphatidylethanolamine (dioctadec-11-enoyl, n-C18:1) [cytosol] + 0.012747 phosphatidylethanolamine (dioctadec-11-enoyl, n-C18:1) [periplasm] + 0.005707 Phosphatidylglycerol (dihexadecanoyl, n-C16:0) [cytosol] + 0.004892 Phosphatidylglycerol (dihexadecanoyl, n-C16:0) [periplasm] + 0.004439 Phosphatidylglycerol (dihexadec-9-enoyl, n-C16:1) [cytosol] + 0.003805 Phosphatidylglycerol (dihexadec-9-enoyl, n-C16:1) [periplasm] + 0.002288 Phosphatidylglycerol (dioctadec-11-enoyl, n-C18:1) [cytosol] + 0.001961 Phosphatidylglycerol (dioctadec-11-enoyl, n-C18:1) [periplasm] + 0.180021 L-Phenylalanine [cytosol] + 0.000223 Protoheme [cytosol] + 0.214798 L-Proline [cytosol] + 0.03327 Putrescine [cytosol] + 0.000223 Pyridoxal 5'-phosphate [cytosol] + 0.000223 Ubiquinol-8 [cytosol] + 0.000223 Riboflavin [cytosol] + 0.209684 L-Serine [cytosol] + 0.000223 Siroheme [cytosol] + 0.004126 Sulfate [cytosol] + 0.006744 Spermidine [cytosol] + 9.8e-05 Succinyl-CoA [cytosol] + 0.000223 5,6,7,8-Tetrahydrofolate [cytosol] + 0.000223 Thiamine diphosphate [cytosol] + 0.246506 L-Threonine [cytosol] + 0.055234 L-Tryptophan [cytosol] + 0.133993 L-Tyrosine [cytosol] + 5.5e-05 Undecaprenyl diphosphate [cytosol] + 0.140101 UTP [cytosol] + 0.411184 L-Valine [cytosol] + 0.000324 Zinc [cytosol] => 53.95 ADP [cytosol] + 53.95 H+ [cytosol] + 53.9459 Phosphate [cytosol] + 0.749831 Diphosphate [cytosol]

8. Phosphonate hydrogenase (periplasm) (PPTHpp)
   H2O + Phosphonate => H2 + Phosphate  (periplasm)
   Genes: ECDH10B_0340

9. superoxide dismutase (SPODMpp), EC 1.15.1.1
   2 H+ + 2 Superoxide anion => Hydrogen peroxide + O2  (periplasm)
   Genes: ECDH10B_1780 Closed in the default model.

10. urocanate hydratase (UROCANH)
   H2O + Urocanate => 4-Imidazolone-5-propanoate  (cytosol) Closed in the default model.

11. flavodoxin reductase NADPH (FLDR), EC 1.19.1.1, 1.19.1.
   flavodoxin-oxidized + H+ + NADPH => flavodoxin-reduced + NADP+  (cytosol)
   Genes: (ECDH10B_0749 and ECDH10B_4113) or (ECDH10B_3069 and ECDH10B_4113)

12. glutathione peroxidase (GSHPO)
   2 Reduced glutathione + Hydrogen peroxide => Oxidized glutathione + 2 H2O  (cytosol)
   Genes: ECDH10B_1846

13. Octadecenoyl coa cis trans isomerization (ODECOAI)
   Octadecenoyl-CoA (n-C18:1CoA) => trans-Octadec-2-enoyl-CoA  (cytosol)
   Genes: ECDH10B_4035

14. Valine pyruvate aminotransferase (VPAMT)
   3-Methyl-2-oxobutanoate + L-Alanine => Pyruvate + L-Valine  (cytosol)
   Genes: ECDH10B_3753

15. E. coli biomass objective function (iJO1366) - core - with 53.95 GAM estimate (Ec_biomass_iJO1366_core_53p95M)
   0.000223 10-Formyltetrahydrofolate [cytosol] + 2.6e-05 [2Fe-2S] iron-sulfur cluster [cytosol] + 0.000223 2-Octaprenyl-6-hydroxyphenol [cytosol] + 0.00026 [4Fe-4S] iron-sulfur cluster [cytosol] + 0.513689 L-Alanine [cytosol] + 0.000223 S-Adenosyl-L-methionine [cytosol] + 0.295792 L-Arginine [cytosol] + 0.241055 L-Asparagine [cytosol] + 0.241055 L-Aspartate [cytosol] + 54.1248 ATP [cytosol] + 0.000122 bis-molybdopterin guanine dinucleotide [cytosol] + 2e-06 Biotin [cytosol] + 0.005205 Calcium [cytosol] + 0.005205 Chloride [cytosol] + 0.000576 CoA [cytosol] + 2.5e-05 Co2+ [cytosol] + 0.133508 CTP [cytosol] + 0.000709 Cu2+ [cytosol] + 0.09158 L-Cysteine [cytosol] + 0.026166 dATP [cytosol] + 0.027017 dCTP [cytosol] + 0.027017 dGTP [cytosol] + 0.026166 dTTP [cytosol] + 0.000223 FAD [cytosol] + 0.006715 Fe2+ [cytosol] + 0.007808 Fe3+ [cytosol] + 0.26316 L-Glutamine [cytosol] + 0.26316 L-Glutamate [cytosol] + 0.612638 Glycine [cytosol] + 0.215096 GTP [cytosol] + 48.6015 H2O [cytosol] + 0.094738 L-Histidine [cytosol] + 0.290529 L-Isoleucine [cytosol] + 0.195193 potassium [cytosol] + 0.019456 KDO(2)-lipid IV(A) [extracellular space] + 0.450531 L-Leucine [cytosol] + 0.343161 L-Lysine [cytosol] + 0.153686 L-Methionine [cytosol] + 0.008675 magnesium [cytosol] + 0.000223 5,10-Methylenetetrahydrofolate [cytosol] + 0.000691 Mn2+ [cytosol] + 7e-06 Molybdate [cytosol] + 0.013894 two disacharide linked murein units, pentapeptide crosslinked tetrapeptide (A2pm->D-ala) (middle of chain) [periplasm] + 0.001831 NAD+ [cytosol] + 0.000447 NADP+ [cytosol] + 0.013013 Ammonium [cytosol] + 0.000323 nickel [cytosol] + 0.017868 phosphatidylethanolamine (dihexadecanoyl, n-C16:0) [cytosol] + 0.045946 phosphatidylethanolamine (dihexadecanoyl, n-C16:0) [periplasm] + 0.054154 phosphatidylethanolamine (dihexadec-9enoyl, n-C16:1) [cytosol] + 0.02106 phosphatidylethanolamine (dihexadec-9enoyl, n-C16:1) [periplasm] + 0.185265 L-Phenylalanine [cytosol] + 0.000223 Protoheme [cytosol] + 0.221055 L-Proline [cytosol] + 0.000223 Pyridoxal 5'-phosphate [cytosol] + 0.000223 Riboflavin [cytosol] + 0.215792 L-Serine [cytosol] + 0.000223 Siroheme [cytosol] + 0.004338 Sulfate [cytosol] + 0.000223 5,6,7,8-Tetrahydrofolate [cytosol] + 0.000223 Thiamine diphosphate [cytosol] + 0.253687 L-Threonine [cytosol] + 0.056843 L-Tryptophan [cytosol] + 0.137896 L-Tyrosine [cytosol] + 5.5e-05 Undecaprenyl diphosphate [cytosol] + 0.144104 UTP [cytosol] + 0.423162 L-Valine [cytosol] + 0.000341 Zinc [cytosol] => 53.95 ADP [cytosol] + 53.95 H+ [cytosol] + 53.9457 Phosphate [cytosol] + 0.773903 Diphosphate [cytosol]

16. tetradecenoyl coa cis trans isomerization (TDECOAI)
   Tetradecenoyl-CoA (n-C14:1CoA) => trans-Tetradec-2-enoyl-CoA  (cytosol)
   Genes: ECDH10B_4035

17. adenylate kinase (DAMPK)
   ATP + dAMP <=> ADP + dADP  (cytosol)
   Genes: ECDH10B_0430

Genes: ECDH10B_3067, ECDH10B_4329, ECDH10B_2750, ECDH10B_3970, ECDH10B_0565, ECDH10B_1135, ECDH10B_3792, ECDH10B_1788, ECDH10B_0919, ECDH10B_3787, ECDH10B_0294, ECDH10B_0295, ECDH10B_0296, ECDH10B_0340, ECDH10B_1780, ECDH10B_0749, ECDH10B_4113, ECDH10B_3069, ECDH10B_1846, ECDH10B_4035, ECDH10B_3753, ECDH10B_0430